One carbon pool by folate - Cellvibrio sp. PSBB023
KEGG pathway ceb00670
Organism: Cellvibrio sp. PSBB023 (Prokaryotes > Bacteria > other Gammaproteobacteria > Cellvibrio)
Projected from a reference pathway through KEGG orthologs, so not all of it need apply to this organism.
Class: Metabolism > Metabolism of cofactors and vitamins

C1-unit interconversion, prokaryotes (module M00140, partly present):
(1) Tetrahydrofolate <=> 5,10-Methylenetetrahydrofolate. 5,10-Methylenetetrahydrofolate + Glycine + H2O <=> Tetrahydrofolate + L-Serine (R00945, EC 2.1.2.1). Catalysed by glycine hydroxymethyltransferase: glyA (B0D95_08950).
(2) 5,10-Methylenetetrahydrofolate <=> 5,10-Methenyltetrahydrofolate. 5,10-Methylenetetrahydrofolate + NADP+ <=> 5,10-Methenyltetrahydrofolate + NADPH (R01220, EC 1.5.1.5). Catalysed by methylenetetrahydrofolate dehydrogenase (NADP+) / methenyltetrahydrofolate cyclohydrolase: B0D95_04690.
(3) 5,10-Methenyltetrahydrofolate <=> 10-Formyltetrahydrofolate. 5,10-Methenyltetrahydrofolate + H2O <=> 10-Formyltetrahydrofolate + H+ (R01655, EC 3.5.4.9). Catalysed by methylenetetrahydrofolate dehydrogenase (NADP+) / methenyltetrahydrofolate cyclohydrolase: B0D95_04690.
(4) 10-Formyltetrahydrofolate <=> Tetrahydrofolate. Reaction R00943. No gene is listed for this step.

Methionine degradation (module M00035, partly present):
(1) L-Methionine => S-Adenosyl-L-methionine. Orthophosphate + Diphosphate + S-Adenosyl-L-methionine <=> ATP + L-Methionine + H2O (R00177, EC 2.5.1.6). Catalysed by S-adenosylmethionine synthetase: B0D95_12955.
(2) S-Adenosyl-L-methionine => S-Adenosyl-L-homocysteine. Reaction R04858. No gene is listed for this step.
(3) S-Adenosyl-L-homocysteine => L-Homocysteine. S-Adenosyl-L-homocysteine + H2O <=> Adenosine + L-Homocysteine (R00192, EC 3.13.2.1). Catalysed by adenosylhomocysteinase: B0D95_12960.
(4) L-Serine + L-Homocysteine => L-Cystathionine. Reaction R01290. No gene is listed for this step.

Further reactions:
* 5-Methyltetrahydrofolate <=> Tetrahydrofolate. 5-Methyltetrahydrofolate + L-Homocysteine <=> Tetrahydrofolate + L-Methionine (R00946, EC 2.1.1.13). Catalysed by 5-methyltetrahydrofolate--homocysteine methyltransferase: B0D95_07610.
* Tetrahydrofolate <=> 5,10-Methylenetetrahydrofolate. [Protein]-S8-aminomethyldihydrolipoyllysine + Tetrahydrofolate <=> Dihydrolipoylprotein + 5,10-Methylenetetrahydrofolate + Ammonia (R04125, EC 2.1.2.10). Catalysed by glycine cleavage system T protein (aminomethyltransferase): B0D95_11930.
* 5,10-Methylenetetrahydrofolate <=> Dihydrofolate. dUMP + 5,10-Methylenetetrahydrofolate <=> Dihydrofolate + dTMP (R02101, EC 2.1.1.45). Catalysed by thymidylate synthase: B0D95_16865.
* Dihydrofolate <=> Tetrahydrofolate. Tetrahydrofolate + NAD+ <=> Dihydrofolate + NADH + H+ (R00936, EC 1.5.1.3). Catalysed by dihydrofolate reductase: B0D95_16870.
* Dihydrofolate <=> Tetrahydrofolate. Tetrahydrofolate + NADP+ <=> Dihydrofolate + NADPH + H+ (R00939, EC 1.5.1.3). Catalysed by dihydrofolate reductase: B0D95_16870.
* 5,10-Methylenetetrahydrofolate => 5-Methyltetrahydrofolate. 5-Methyltetrahydrofolate + NAD+ <=> 5,10-Methylenetetrahydrofolate + NADH + H+ (R07168, EC 1.5.1.54). Catalysed by methylenetetrahydrofolate reductase (NADH): B0D95_12965.
* 5,10-Methenyltetrahydrofolate => Folinic acid. Folinic acid <=> 5,10-Methenyltetrahydrofolate + H2O (R02300, EC 2.1.2.10). Catalysed by glycine cleavage system T protein (aminomethyltransferase): B0D95_11930.
* Folinic acid => 5,10-Methenyltetrahydrofolate. ATP + Folinic acid + H+ <=> ADP + Orthophosphate + 5,10-Methenyltetrahydrofolate (R02301, EC 6.3.3.2). Catalysed by 5-formyltetrahydrofolate cyclo-ligase: B0D95_12815.
* 5,10-Methenyltetrahydrofolate => Tetrahydrofolate. 5'-Phosphoribosylglycinamide + 5,10-Methenyltetrahydrofolate + H2O <=> 5'-Phosphoribosyl-N-formylglycinamide + Tetrahydrofolate (R04326, EC 2.1.2.2). Catalysed by phosphoribosylglycinamide formyltransferase 1: B0D95_03145.
* 10-Formyltetrahydrofolate => Tetrahydrofolate. 10-Formyltetrahydrofolate + H2O <=> Formate + Tetrahydrofolate (R00944, EC 3.5.1.10). Catalysed by formyltetrahydrofolate deformylase: B0D95_02875.
* 10-Formyltetrahydrofolate <=> Tetrahydrofolate. 10-Formyltetrahydrofolate + 5'-Phosphoribosylglycinamide <=> Tetrahydrofolate + 5'-Phosphoribosyl-N-formylglycinamide (R04325, EC 2.1.2.2). Catalysed by phosphoribosylglycinamide formyltransferase 1: B0D95_03145.
* 10-Formyltetrahydrofolate <=> Tetrahydrofolate. 10-Formyltetrahydrofolate + 1-(5'-Phosphoribosyl)-5-amino-4-imidazolecarboxamide <=> Tetrahydrofolate + 1-(5'-Phosphoribosyl)-5-formamido-4-imidazolecarboxamide (R04560, EC 2.1.2.3). Catalysed by phosphoribosylaminoimidazolecarboxamide formyltransferase / IMP cyclohydrolase: B0D95_01320.
* Folate => Tetrahydrofolate. Tetrahydrofolate + 2 NAD+ <=> Folate + 2 NADH + 2 H+ (R00937, EC 1.5.1.3). Catalysed by dihydrofolate reductase: B0D95_16870.
* Folate => Tetrahydrofolate. Tetrahydrofolate + 2 NADP+ <=> Folate + 2 NADPH + 2 H+ (R00940, EC 1.5.1.3). Catalysed by dihydrofolate reductase: B0D95_16870.
* Folate <=> Dihydrofolate. Dihydrofolate + NAD+ <=> Folate + NADH + H+ (R02235, EC 1.5.1.3). Catalysed by dihydrofolate reductase: B0D95_16870.
* Folate <=> Dihydrofolate. Dihydrofolate + NADP+ <=> Folate + NADPH + H+ (R02236, EC 1.5.1.3). Catalysed by dihydrofolate reductase: B0D95_16870.

Other genes on the map:
* B0D95_07965: glycine dehydrogenase (aminomethyl-transferring) [K00281; EC 1.4.4.2]
* B0D95_03625: dihydrolipoyl dehydrogenase [K00382; EC 1.8.1.4]
* B0D95_13645: dihydrolipoyl dehydrogenase [K00382; EC 1.8.1.4]
* B0D95_11935: glycine cleavage system protein H [K02437]

Modules complete in this genome:
* Tetrahydrofolate biosynthesis, GTP => THF (M00126)
* Glycine cleavage system (M00621)
